One subsystem of SRR9220406.asm1 (Gibbons-Lab/2021_microbiome_course_data), a genome-scale metabolic model of an organism or community that the file does not name: 8 reactions and 11 genes.
The model file names no subsystems; reactions are grouped by the subsystem or pathway that their identifiers have in BiGG, VMH, KEGG or MetaCyc, so a group may be only a fragment of its pathway.

- Isocitrate => Glyoxylate + Succinate in the cytosol. Isocitrate lyase (EC 4.1.3.1), encoded by k141_84_4.
- Acetyl-CoA + Glyoxylate + H2O => Coenzyme A + H+ + L-Malate in the cytosol. Malate synthase (EC 2.3.3.9), encoded by k141_32_41 or k141_84_3.
- L-Malate + Nicotinamide adenine dinucleotide => CO2 + Nicotinamide adenine dinucleotide - reduced + Pyruvate in the cytosol. Malic enzyme (NAD) (EC 1.1.1.38, 1.1.1.39), encoded by k141_134_46 or k141_34_15.
- L-Malate + Nicotinamide adenine dinucleotide phosphate => CO2 + Nicotinamide adenine dinucleotide phosphate - reduced + Pyruvate in the cytosol. Malic enzyme (NADP) (EC 1.1.1.40), encoded by k141_134_46 or k141_34_15.
- H2O + Diphosphate => H+ + 2 Phosphate in the cytosol. Inorganic diphosphatase (EC 3.6.1.1), encoded by k141_106_215 or k141_106_255 or k141_134_6 or k141_47_46.
- H2O + Inorganic triphosphate => H+ + Phosphate + Diphosphate in the cytosol. Inorganic triphosphatase (EC 3.6.1.25), encoded by k141_106_255 or k141_134_6.
- CO2 + H2O + Phosphoenolpyruvate => H+ + Oxaloacetate + Phosphate in the cytosol. Phosphoenolpyruvate carboxylase (EC 4.1.1.31), encoded by k141_92_126.
- ATP + Oxaloacetate => ADP + CO2 + Phosphoenolpyruvate in the cytosol. Phosphoenolpyruvate carboxykinase (EC 4.1.1.49), encoded by k141_62_154.

Genes: k141_84_4, k141_32_41, k141_84_3, k141_134_46, k141_34_15, k141_106_215, k141_106_255, k141_134_6, k141_47_46, k141_92_126, k141_62_154

Subsystem: Anaplerotic Reactions